Cardiolipin Biosynthesis CL(a-13:0/a-15:0/16:0/17:0) (SMP0411120)

Organism: Mus musculus
Category: Metabolite Pathway / Metabolic

Description
Cardiolipin (CL) is an important component of the inner mitochondrial membrane where it constitutes about 20% of the total lipid composition. It is essential for the optimal function of numerous enzymes that are involved in mitochondrial energy metabolism (Wikipedia). Cardiolipin biosynthesis occurs mainly in the mitochondria, but there also exists an alternative synthesis route for CDP-diacylglycerol that takes place in the endoplasmic reticulum. This second route may supplement this pathway. All membrane-localized enzymes are coloured dark green in the image. First, dihydroxyacetone phosphate (or glycerone phosphate) from glycolysis is used by the cytosolic enzyme glycerol-3-phosphate dehydrogenase [NAD(+)] to synthesize sn-glycerol 3-phosphate. Second, the mitochondrial outer membrane enzyme glycerol-3-phosphate acyltransferase esterifies an acyl-group to the sn-1 position of sn-glycerol 3-phosphate to form 1-acyl-sn-glycerol 3-phosphate (lysophosphatidic acid or LPA). Third, the enzyme 1-acyl-sn-glycerol-3-phosphate acyltransferase converts LPA into phosphatidic acid (PA or 1,2-diacyl-sn-glycerol 3-phosphate) by esterifying an acyl-group to the sn-2 position of the glycerol backbone. PA is then transferred to the inner mitochondrial membrane to continue cardiolipin synthesis. Fourth, magnesium-dependent phosphatidate cytidylyltransferase catalyzes the conversion of PA into CDP-diacylglycerol. Fifth, CDP-diacylglycerol--glycerol-3-phosphate 3-phosphatidyltransferase synthesizes phosphatidylglycerophosphate (PGP). Sixth, phosphatidylglycerophosphatase and protein-tyrosine phosphatase dephosphorylates PGP to form phosphatidylglycerol (PG). Last, cardiolipin synthase catalyzes the synthesis of cardiolipin by transferring a phosphatidyl group from a second CDP-diacylglycerol to PG. It requires a divalent metal cation cofactor.

References
PMID 3027100, PMID 3755721, PMID 3015943, PMID 1721057, PMID 16682971, PMID 16141072